AGORA2 Streptococcus sanguinis SK1087: Cholesterol metabolism
Organism: Streptococcus sanguinis SK1087
5 reactions and 5 genes.

reaction | equation | compartment | EC | gene rule | PMID
Dimethylallyltranstransferase | Dimethylallyl diphosphate + Isopentenyl diphosphate → Geranyl diphosphate + Diphosphate | cytosol | 2.5.1.1 | HMPREF9397_RS04945 and unknown gene and HMPREF9397_RS04945 and (HMPREF9397_RS04945 or HMPREF9397_RS05775) | -
Geranyltranstransferase | Geranyl diphosphate + Isopentenyl diphosphate → Farnesyl diphosphate + Diphosphate | cytosol | 2.5.1.10 | (HMPREF9397_RS04945 and unknown gene and (HMPREF9397_RS05775 or HMPREF9397_RS04945) and HMPREF9397_RS04945) or (HMPREF9397_RS05775 or HMPREF9397_RS04945) | -
Farnesyltranstransferase | Farnesyl diphosphate + Isopentenyl diphosphate → 2-trans,6-trans,10-trans-geranylgeranyl diphosphate(3-) + Diphosphate | cytosol | 2.5.1.29 | HMPREF9397_RS04945 | -
Farnesyltranstransferase (Trans, Trans, Cis-Geranylgeranyl Diphosphate-Generating) | Farnesyl diphosphate + Isopentenyl diphosphate → Diphosphate + trans,trans,cis-Geranylgeranyl diphosphate | cytosol | 2.5.1.- | HMPREF9397_RS01355 | -
Squalene epoxidase (nad[c]) | H+ + NADH + O2 + squalene → (S)-2,3-epoxysqualene + H2O + NAD+ | cytosol | - | WP_002906995.1 or WP_002919867.1 | -